A KEGG organism pathway
Organism: Vagococcus hydrophili (Prokaryotes > Bacteria > Bacilli > Vagococcus)
Projected from a reference pathway through KEGG orthologs, so not all of it need apply to this organism.

## Reaction sequence 1
1. Acetyl-[acyl-carrier protein] + Malonyl-[acyl-carrier protein] => Acetoacetyl-[acp]. Acetyl-[acyl-carrier protein] + Malonyl-[acyl-carrier protein] <=> Acetoacetyl-[acp] + CO2 + Acyl-carrier protein (R04355, EC 2.3.1.179). Catalysed by 3-oxoacyl-[acyl-carrier-protein] synthase II: fabF (G7082_11625).
2. Acetoacetyl-[acp] => (3R)-3-Hydroxybutanoyl-[acyl-carrier protein]. (3R)-3-Hydroxybutanoyl-[acyl-carrier protein] + NADP+ <=> Acetoacetyl-[acp] + NADPH + H+ (R04533, EC 1.1.1.100). Catalysed by 3-oxoacyl-[acyl-carrier protein] reductase: G7082_06520, fabG (G7082_11620).
3. (3R)-3-Hydroxybutanoyl-[acyl-carrier protein] => But-2-enoyl-[acyl-carrier protein]. (3R)-3-Hydroxybutanoyl-[acyl-carrier protein] <=> But-2-enoyl-[acyl-carrier protein] + H2O (R04428, EC 4.2.1.59). Catalysed by 3-hydroxyacyl-[acyl-carrier-protein] dehydratase: fabZ (G7082_11635).
4. But-2-enoyl-[acyl-carrier protein] => Butyryl-[acp]. Butyryl-[acp] + NAD+ <=> But-2-enoyl-[acyl-carrier protein] + NADH + H+ (R04429, EC 1.3.1.9). Catalysed by enoyl-[acyl-carrier protein] reductase I: fabI (G7082_13565); enoyl-[acyl-carrier protein] reductase / trans-2-enoyl-CoA reductase (NAD+): G7082_14610; enoyl-[acyl-carrier protein] reductase II: fabK (G7082_11610). Alternatively: Butyryl-[acp] + NADP+ <=> But-2-enoyl-[acyl-carrier protein] + NADPH + H+ (R04430, EC 1.3.1.10). Catalysed by enoyl-[acyl-carrier protein] reductase I: fabI.
5. Butyryl-[acp] + Malonyl-[acyl-carrier protein] => 3-Oxohexanoyl-[acp]. Butyryl-[acp] + Malonyl-[acyl-carrier protein] <=> 3-Oxohexanoyl-[acp] + CO2 + Acyl-carrier protein (R04952, EC 2.3.1.179). Catalysed by 3-oxoacyl-[acyl-carrier-protein] synthase II: fabF.
6. 3-Oxohexanoyl-[acp] => (3R)-3-Hydroxyhexanoyl-[acyl-carrier protein]. (3R)-3-Hydroxyhexanoyl-[acyl-carrier protein] + NADP+ <=> 3-Oxohexanoyl-[acp] + NADPH + H+ (R04953, EC 1.1.1.100). Catalysed by 3-oxoacyl-[acyl-carrier protein] reductase: G7082_06520, fabG.
7. (3R)-3-Hydroxyhexanoyl-[acyl-carrier protein] => trans-Hex-2-enoyl-[acp]. (3R)-3-Hydroxyhexanoyl-[acyl-carrier protein] <=> trans-Hex-2-enoyl-[acp] + H2O (R04954, EC 4.2.1.59). Catalysed by 3-hydroxyacyl-[acyl-carrier-protein] dehydratase: fabZ.
8. trans-Hex-2-enoyl-[acp] => Hexanoyl-[acp]. Hexanoyl-[acp] + NAD+ <=> trans-Hex-2-enoyl-[acp] + NADH + H+ (R04955, EC 1.3.1.9). Catalysed by enoyl-[acyl-carrier protein] reductase I: fabI; enoyl-[acyl-carrier protein] reductase / trans-2-enoyl-CoA reductase (NAD+): G7082_14610; enoyl-[acyl-carrier protein] reductase II: fabK. Alternatively: Hexanoyl-[acp] + NADP+ <=> trans-Hex-2-enoyl-[acp] + NADPH + H+ (R04956, EC 1.3.1.10). Catalysed by enoyl-[acyl-carrier protein] reductase I: fabI.
9. Hexanoyl-[acp] + Malonyl-[acyl-carrier protein] => 3-Oxooctanoyl-[acp]. Hexanoyl-[acp] + Malonyl-[acyl-carrier protein] <=> 3-Oxooctanoyl-[acp] + CO2 + Acyl-carrier protein (R04957, EC 2.3.1.179). Catalysed by 3-oxoacyl-[acyl-carrier-protein] synthase II: fabF.
10. 3-Oxooctanoyl-[acp] => (3R)-3-Hydroxyoctanoyl-[acyl-carrier protein]. (3R)-3-Hydroxyoctanoyl-[acyl-carrier protein] + NADP+ <=> 3-Oxooctanoyl-[acp] + NADPH + H+ (R04536, EC 1.1.1.100). Catalysed by 3-oxoacyl-[acyl-carrier protein] reductase: G7082_06520, fabG.
11. (3R)-3-Hydroxyoctanoyl-[acyl-carrier protein] => trans-Oct-2-enoyl-[acp]. (3R)-3-Hydroxyoctanoyl-[acyl-carrier protein] <=> trans-Oct-2-enoyl-[acp] + H2O (R04537, EC 4.2.1.59). Catalysed by 3-hydroxyacyl-[acyl-carrier-protein] dehydratase: fabZ.
12. trans-Oct-2-enoyl-[acp] => Octanoyl-[acp]. Octanoyl-[acp] + NAD+ <=> trans-Oct-2-enoyl-[acp] + NADH + H+ (R04958, EC 1.3.1.9). Catalysed by enoyl-[acyl-carrier protein] reductase I: fabI; enoyl-[acyl-carrier protein] reductase / trans-2-enoyl-CoA reductase (NAD+): G7082_14610; enoyl-[acyl-carrier protein] reductase II: fabK. Alternatively: Octanoyl-[acp] + NADP+ <=> trans-Oct-2-enoyl-[acp] + NADPH + H+ (R04959, EC 1.3.1.10). Catalysed by enoyl-[acyl-carrier protein] reductase I: fabI.
13. Octanoyl-[acp] + Malonyl-[acyl-carrier protein] => 3-Oxodecanoyl-[acp]. Octanoyl-[acp] + Malonyl-[acyl-carrier protein] <=> 3-Oxodecanoyl-[acp] + CO2 + Acyl-carrier protein (R04960, EC 2.3.1.179). Catalysed by 3-oxoacyl-[acyl-carrier-protein] synthase II: fabF.
14. 3-Oxodecanoyl-[acp] => (3R)-3-Hydroxydecanoyl-[acyl-carrier protein]. (3R)-3-Hydroxydecanoyl-[acyl-carrier protein] + NADP+ <=> 3-Oxodecanoyl-[acp] + NADPH (R04534, EC 1.1.1.100). Catalysed by 3-oxoacyl-[acyl-carrier protein] reductase: G7082_06520, fabG.
15. (3R)-3-Hydroxydecanoyl-[acyl-carrier protein] => trans-Dec-2-enoyl-[acp]. (3R)-3-Hydroxydecanoyl-[acyl-carrier protein] <=> trans-Dec-2-enoyl-[acp] + H2O (R04535, EC 4.2.1.59). Catalysed by 3-hydroxyacyl-[acyl-carrier-protein] dehydratase: fabZ.
16. trans-Dec-2-enoyl-[acp] => Decanoyl-[acp]. Decanoyl-[acp] + NAD+ <=> trans-Dec-2-enoyl-[acp] + NADH + H+ (R04961, EC 1.3.1.9). Catalysed by enoyl-[acyl-carrier protein] reductase I: fabI; enoyl-[acyl-carrier protein] reductase / trans-2-enoyl-CoA reductase (NAD+): G7082_14610; enoyl-[acyl-carrier protein] reductase II: fabK. Alternatively: Decanoyl-[acp] + NADP+ <=> trans-Dec-2-enoyl-[acp] + NADPH + H+ (R04962, EC 1.3.1.10). Catalysed by enoyl-[acyl-carrier protein] reductase I: fabI.
17. Decanoyl-[acp] + Malonyl-[acyl-carrier protein] => 3-Oxododecanoyl-[acp]. Decanoyl-[acp] + Malonyl-[acyl-carrier protein] <=> 3-Oxododecanoyl-[acp] + CO2 + Acyl-carrier protein (R04963, EC 2.3.1.179). Catalysed by 3-oxoacyl-[acyl-carrier-protein] synthase II: fabF.
18. 3-Oxododecanoyl-[acp] => (3R)-3-Hydroxydodecanoyl-[acyl-carrier protein]. (3R)-3-Hydroxydodecanoyl-[acyl-carrier protein] + NADP+ <=> 3-Oxododecanoyl-[acp] + NADPH + H+ (R04964, EC 1.1.1.100). Catalysed by 3-oxoacyl-[acyl-carrier protein] reductase: G7082_06520, fabG.
19. (3R)-3-Hydroxydodecanoyl-[acyl-carrier protein] => trans-Dodec-2-enoyl-[acp]. (3R)-3-Hydroxydodecanoyl-[acyl-carrier protein] <=> trans-Dodec-2-enoyl-[acp] + H2O (R04965, EC 4.2.1.59). Catalysed by 3-hydroxyacyl-[acyl-carrier-protein] dehydratase: fabZ.
20. trans-Dodec-2-enoyl-[acp] => Dodecanoyl-[acyl-carrier protein]. Dodecanoyl-[acyl-carrier protein] + NAD+ <=> trans-Dodec-2-enoyl-[acp] + NADH + H+ (R04724, EC 1.3.1.9). Catalysed by enoyl-[acyl-carrier protein] reductase I: fabI; enoyl-[acyl-carrier protein] reductase / trans-2-enoyl-CoA reductase (NAD+): G7082_14610; enoyl-[acyl-carrier protein] reductase II: fabK. Alternatively: Dodecanoyl-[acyl-carrier protein] + NADP+ <=> trans-Dodec-2-enoyl-[acp] + NADPH + H+ (R04725, EC 1.3.1.10). Catalysed by enoyl-[acyl-carrier protein] reductase I: fabI.
21. Dodecanoyl-[acyl-carrier protein] + Malonyl-[acyl-carrier protein] => 3-Oxotetradecanoyl-[acp]. Dodecanoyl-[acyl-carrier protein] + Malonyl-[acyl-carrier protein] <=> 3-Oxotetradecanoyl-[acp] + CO2 + Acyl-carrier protein (R04726, EC 2.3.1.179). Catalysed by 3-oxoacyl-[acyl-carrier-protein] synthase II: fabF.
22. 3-Oxotetradecanoyl-[acp] => (3R)-3-Hydroxytetradecanoyl-[acyl-carrier protein]. (3R)-3-Hydroxytetradecanoyl-[acyl-carrier protein] + NADP+ <=> 3-Oxotetradecanoyl-[acp] + NADPH + H+ (R04566, EC 1.1.1.100). Catalysed by 3-oxoacyl-[acyl-carrier protein] reductase: G7082_06520, fabG.
23. (3R)-3-Hydroxytetradecanoyl-[acyl-carrier protein] => trans-Tetradec-2-enoyl-[acp]. (3R)-3-Hydroxytetradecanoyl-[acyl-carrier protein] <=> trans-Tetradec-2-enoyl-[acp] + H2O (R04568, EC 4.2.1.59). Catalysed by 3-hydroxyacyl-[acyl-carrier-protein] dehydratase: fabZ.
24. trans-Tetradec-2-enoyl-[acp] => Tetradecanoyl-[acp]. Tetradecanoyl-[acp] + NAD+ <=> trans-Tetradec-2-enoyl-[acp] + NADH + H+ (R04966, EC 1.3.1.9). Catalysed by enoyl-[acyl-carrier protein] reductase I: fabI; enoyl-[acyl-carrier protein] reductase / trans-2-enoyl-CoA reductase (NAD+): G7082_14610; enoyl-[acyl-carrier protein] reductase II: fabK. Alternatively: Tetradecanoyl-[acp] + NADP+ <=> trans-Tetradec-2-enoyl-[acp] + NADPH + H+ (R04967, EC 1.3.1.10). Catalysed by enoyl-[acyl-carrier protein] reductase I: fabI.
25. Tetradecanoyl-[acp] + Malonyl-[acyl-carrier protein] => 3-Oxohexadecanoyl-[acp]. Tetradecanoyl-[acp] + Malonyl-[acyl-carrier protein] <=> 3-Oxohexadecanoyl-[acp] + CO2 + Acyl-carrier protein (R04968, EC 2.3.1.179). Catalysed by 3-oxoacyl-[acyl-carrier-protein] synthase II: fabF.
26. 3-Oxohexadecanoyl-[acp] => (3R)-3-Hydroxypalmitoyl-[acyl-carrier protein]. (3R)-3-Hydroxypalmitoyl-[acyl-carrier protein] + NADP+ <=> 3-Oxohexadecanoyl-[acp] + NADPH + H+ (R04543, EC 1.1.1.100). Catalysed by 3-oxoacyl-[acyl-carrier protein] reductase: G7082_06520, fabG.
27. (3R)-3-Hydroxypalmitoyl-[acyl-carrier protein] => trans-Hexadec-2-enoyl-[acp]. (3R)-3-Hydroxypalmitoyl-[acyl-carrier protein] <=> trans-Hexadec-2-enoyl-[acp] + H2O (R04544, EC 4.2.1.59). Catalysed by 3-hydroxyacyl-[acyl-carrier-protein] dehydratase: fabZ.
28. trans-Hexadec-2-enoyl-[acp] => Hexadecanoyl-[acp]. Hexadecanoyl-[acp] + NAD+ <=> trans-Hexadec-2-enoyl-[acp] + NADH + H+ (R04969, EC 1.3.1.9). Catalysed by enoyl-[acyl-carrier protein] reductase I: fabI; enoyl-[acyl-carrier protein] reductase / trans-2-enoyl-CoA reductase (NAD+): G7082_14610; enoyl-[acyl-carrier protein] reductase II: fabK. Alternatively: Hexadecanoyl-[acp] + NADP+ <=> trans-Hexadec-2-enoyl-[acp] + NADPH + H+ (R04970, EC 1.3.1.10). Catalysed by enoyl-[acyl-carrier protein] reductase I: fabI.

## Reaction sequence 2 (genes listed for only part of it)
1. Acetyl-CoA => Malonyl-CoA. ATP + Acetyl-CoA + HCO3- <=> ADP + Orthophosphate + Malonyl-CoA (R00742, EC 6.4.1.2). Catalysed by acetyl-CoA carboxylase, biotin carboxylase subunit: G7082_11640; acetyl-CoA carboxylase carboxyl transferase subunit alpha: G7082_11650; acetyl-CoA carboxylase carboxyl transferase subunit beta: G7082_11645; acetyl-CoA carboxylase biotin carboxyl carrier protein: accB (G7082_11630).
2. Malonyl-CoA => Malonyl-[acyl-carrier protein]. Malonyl-CoA + Acyl-carrier protein <=> CoA + Malonyl-[acyl-carrier protein] (R01626, EC 2.3.1.39). Catalysed by [acyl-carrier-protein] S-malonyltransferase: fabD (G7082_11615).
3. From the substrate of step 1: Acetyl-CoA => Acetyl-[acyl-carrier protein]. Reaction R01624. No gene is listed for this step.
4. Acetyl-[acyl-carrier protein] + Malonyl-[acyl-carrier protein] => Acetoacetyl-[acp]. Reaction R04355 (fabF), as in step 1 of reaction sequence 1.
  Alternative to steps 3-4: Acetyl-CoA + Malonyl-[acyl-carrier protein] => Acetoacetyl-[acp]. Acetyl-CoA + Malonyl-[acyl-carrier protein] <=> Acetoacetyl-[acp] + CoA + CO2 (R10707, EC 2.3.1.180). Catalysed by 3-oxoacyl-[acyl-carrier-protein] synthase III: G7082_11600.

## Further reactions
  3-Oxohexanoyl-CoA <=> Butanoyl-CoA + Acetyl-CoA. Acetyl-CoA + Butanoyl-CoA <=> CoA + 3-Oxohexanoyl-CoA (R01177, EC 2.3.1.9). Catalysed by acetyl-CoA C-acetyltransferase: G7082_03440, G7082_10500, G7082_14625.
  Acetoacetyl-CoA <=> Acetyl-CoA. 2 Acetyl-CoA <=> CoA + Acetoacetyl-CoA (R00238, EC 2.3.1.9). Catalysed by acetyl-CoA C-acetyltransferase: G7082_03440, G7082_10500, G7082_14625.
  Hexadecanoic acid => Palmitoyl-CoA. ATP + Hexadecanoic acid + CoA <=> AMP + Palmitoyl-CoA + Diphosphate (R01280, EC 6.2.1.3). Catalysed by long-chain-fatty-acid---CoA ligase: G7082_03435.
  Hexadecanoyl-[acp] => 3-Oxostearoyl-[acp]. Hexadecanoyl-[acp] + Malonyl-[acyl-carrier protein] <=> 3-Oxostearoyl-[acp] + Acyl-carrier protein + CO2 (R07762, EC 2.3.1.179). Catalysed by 3-oxoacyl-[acyl-carrier-protein] synthase II: fabF.
  3-Oxostearoyl-[acp] => (3R)-3-Hydroxyoctadecanoyl-[acyl-carrier protein]. 3-Oxostearoyl-[acp] + NADPH + H+ <=> (3R)-3-Hydroxyoctadecanoyl-[acyl-carrier protein] + NADP+ (R07763, EC 1.1.1.100). Catalysed by 3-oxoacyl-[acyl-carrier protein] reductase: G7082_06520, fabG.
  (3R)-3-Hydroxyoctadecanoyl-[acyl-carrier protein] => (2E)-Octadecenoyl-[acp]. (3R)-3-Hydroxyoctadecanoyl-[acyl-carrier protein] <=> (2E)-Octadecenoyl-[acp] + H2O (R07764, EC 2.3.1.-, 4.2.1.-). Catalysed by 3-hydroxyacyl-[acyl-carrier-protein] dehydratase: fabZ.
  (2E)-Octadecenoyl-[acp] => Octadecanoyl-[acyl-carrier protein]. (2E)-Octadecenoyl-[acp] + NADH + H+ <=> Octadecanoyl-[acyl-carrier protein] + NAD+ (R07765, EC 1.3.1.9). Catalysed by enoyl-[acyl-carrier protein] reductase I: fabI; enoyl-[acyl-carrier protein] reductase II: fabK.

This pathway is Fatty acid metabolism - Vagococcus hydrophili.
KEGG pathway vhy01212
Class: Pathway map

## Modules complete in this genome
  beta-Oxidation, acyl-CoA synthesis (M00086)
  Fatty acid biosynthesis, initiation (M00082)
  Fatty acid biosynthesis, elongation (M00083)
